One carbon pool by folate in Tepidanaerobacter acetatoxydans (strain DSM 21804 / JCM 16047 / Re1)
Subsystem of Path2Models BMID000000142688, a genome-scale metabolic model of Tepidanaerobacter acetatoxydans (strain DSM 21804 / JCM 16047 / Re1). It holds 17 reactions and 14 genes.
The model assigns no subsystems; reactions are grouped by the KEGG pathway of their KEGG reaction, so a group may be only a fragment of its pathway. Arrows are two-way because the pipeline did not curate directions.

reaction | equation | compartment | EC | gene rule | PMID
MNXR16754_i: 5,10-methylenetetrahydrofolate,NADPH:dUMP C-methyltransferase | H(+) + (6R)-5,10-methylenetetrahydrofolate + dUMP + NADPH ⇌ dTMP + NADP(+) + (6S)-5,6,7,8-tetrahydrofolate | intracellular | 2.1.1.148 | TEPIRE1_24930 or TEPIRE1_24940 | -
MNXR3642_i: 5,10-methylenetetrahydrofolate:NADP+ oxidoreductase | (6R)-5,10-methylenetetrahydrofolate + NADP(+) ⇌ (6R)-5,10-methenyltetrahydrofolate + NADPH | intracellular | 1.5.1.5 | TEPIRE1_3400 or TEPIRE1_6170 | -
MNXR15637_i: R04326 | H2O + N(1)-(5-phospho-D-ribosyl)glycinamide(1-) + (6R)-5,10-methenyltetrahydrofolate ⇌ 2 H(+) + N(2)-formyl-N(1)-(5-phospho-D-ribosyl)glycinamide(2-) + (6S)-5,6,7,8-tetrahydrofolate | intracellular | 2.1.2.2 | TEPIRE1_12250 | -
MNXR2551_i: 10-Formyltetrahydrofolate:5'-phosphoribosylglycinamide formyltransferase | H(+) + N(2)-formyl-N(1)-(5-phospho-D-ribosyl)glycinamide(2-) + (6S)-5,6,7,8-tetrahydrofolate ⇌ 10-formyltetrahydrofolate(2-) + N(1)-(5-phospho-D-ribosyl)glycinamide(1-) | intracellular | 2.1.2.2 | TEPIRE1_12250 or TEPIRE1_12260 or TEPIRE1_3380 or TEPIRE1_6140 | -
MNXR588_i: 10-Formyltetrahydrofolate:5'-phosphoribosyl-5-amino-4-imidazolecarboxamide formyltransferase | 10-formyltetrahydrofolate(2-) + 5-amino-1-(5-phospho-D-ribosyl)imidazole-4-carboxamide(2-) ⇌ 5-formamido-1-(5-phospho-D-ribosyl)imidazole-4-carboxamide(2-) + (6S)-5,6,7,8-tetrahydrofolate | intracellular | 2.1.2.3 | TEPIRE1_12260 or TEPIRE1_12250 or TEPIRE1_3380 or TEPIRE1_6140 | -
MNXR2619_i: 5,10-Methylenetetrahydrofolate:glycine hydroxymethyltransferase | (6R)-5,10-methylenetetrahydrofolate + H2O + glycine ⇌ L-serine + (6S)-5,6,7,8-tetrahydrofolate | intracellular | 2.1.2.1 | TEPIRE1_24280 or TEPIRE1_3860 | -
MNXR55550_i: S-aminomethyldihydrolipoylprotein:(6S)-tetrahydrofolate aminomethyltransferase (ammonia-forming) | NH4(+) + dihydrolipoylprotein + (6R)-5,10-methylenetetrahydrofolate ⇌ (6S)-5,6,7,8-tetrahydrofolate + S(8)-aminomethyldihydrolipoylprotein | intracellular | 2.1.2.10 | TEPIRE1_3860 or TEPIRE1_24280 | -
MNXR3495_i: 5-Methyltetrahydrofolate:L-homocysteine S-methyltransferase | L-methionine zwitterion + (6S)-5,6,7,8-tetrahydrofolate ⇌ homocysteine zwitterion + 5-methyltetrahydrofolate(2-) | intracellular | 2.1.1.13, 2.1.1.14 | TEPIRE1_29930 or TEPIRE1_3370 | -
MNXR32839_i: 5-Formiminotetrahydrofolate:L-glutamate N-formiminotransferase | L-glutamate + 5-formimidoyltetrahydrofolate(2-) ⇌ N-formimidoyl-L-glutamate(1-) + (6S)-5,6,7,8-tetrahydrofolate | intracellular | 2.1.2.5, 4.3.1.4 | TEPIRE1_8750 | -
MNXR59457_i: 5-Formyltetrahydrofolate:L-glutamate N-formiminotransferase | H(+) + N-formyl-L-glutamate(2-) + (6S)-5,6,7,8-tetrahydrofolate ⇌ L-glutamate + 5-Formyltetrahydrofolate | intracellular | 2.1.2.5 | TEPIRE1_8750 | -
MNXR55428_i: S-Aminomethyldihydrolipoylprotein:(6S)-tetrahydrofolate aminomethyltransferase (ammonia-forming) | H2O + (6R)-5,10-methenyltetrahydrofolate ⇌ H(+) + 5-Formyltetrahydrofolate | intracellular | 2.1.2.10 | TEPIRE1_3860 | -
MNXR55425_i: 10-Formyltetrahydrofolate:L-methionyl-tRNA N-formyltransferase | (6S)-5,6,7,8-tetrahydrofolate + N-formylmethionyl-tRNA(fMet) ⇌ 10-formyltetrahydrofolate(2-) + Met-tRNA(Met) | intracellular | 2.1.2.9 | TEPIRE1_16710 | -
MNXR3641_i: 5,10-Methenyltetrahydrofolate 5-hydrolase (decyclizing) | H2O + (6R)-5,10-methenyltetrahydrofolate ⇌ H(+) + 10-formyltetrahydrofolate(2-) | intracellular | 3.5.4.9, 6.3.4.3 | TEPIRE1_3400 or TEPIRE1_6170 | -
MNXR2319_i: Formate:tetrahydrofolate ligase (ADP-forming) | ATP + formate + (6S)-5,6,7,8-tetrahydrofolate ⇌ 10-formyltetrahydrofolate(2-) + ADP + phosphate | intracellular | 3.5.4.9, 6.3.4.3 | TEPIRE1_3380 or TEPIRE1_6140 or TEPIRE1_12250 or TEPIRE1_12260 | -
MNXR6198_i: 5-Formiminotetrahydrofolate:glycine N-formiminotransferase | glycine + 5-formimidoyltetrahydrofolate(2-) ⇌ N-formimidoylglycine zwitterion + (6S)-5,6,7,8-tetrahydrofolate | intracellular | 2.1.2.4 | TEPIRE1_8750 | -
MNXR14750_i: 5,10-Methylenetetrahydrofolate:D-alanine 2-hydroxymethyltransferase | D-alanine zwitterion + (6R)-5,10-methylenetetrahydrofolate + H2O ⇌ 2-methylserine zwitterion + (6S)-5,6,7,8-tetrahydrofolate | intracellular | 2.1.2.7 | TEPIRE1_24280 or TEPIRE1_3860 | -
MNXR3643_i: 5,10-methylenetetrahydrofolate:NAD+ oxidoreductase | (6R)-5,10-methylenetetrahydrofolate + NAD(+) ⇌ NADH(2-) + (6R)-5,10-methenyltetrahydrofolate | intracellular | 1.5.1.15, 1.5.1.5 | TEPIRE1_3400 or TEPIRE1_6170 | -

Genes: TEPIRE1_12250, TEPIRE1_12260, TEPIRE1_3380, TEPIRE1_6140, TEPIRE1_24930, TEPIRE1_24940, TEPIRE1_24280, TEPIRE1_3860, TEPIRE1_29930, TEPIRE1_3370, TEPIRE1_8750, TEPIRE1_3400, TEPIRE1_6170, TEPIRE1_16710